One subsystem of JX_bin_8_pep (JianfengLiu1/Biohydrogen_GEMs_iMeta), a genome-scale metabolic model of an organism or community that the file does not name: 13 reactions and 1 gene.
The model file names no subsystems; reactions are grouped by the subsystem or pathway that their identifiers have in BiGG, VMH, KEGG or MetaCyc, so a group may be only a fragment of its pathway.

reaction | equation | compartment | EC | gene rule | PMID
Aminopeptidase  Ala His | L alaninylhistidine + H2O => L-Alanine + L-Histidine | cytosol | - | JX_bin_8_GM000565 | -
Aminopeptidase  Ala Leu | L alaninylleucine + H2O => L-Alanine + L-Leucine | cytosol | - | JX_bin_8_GM000565 | -
Hydrolysis of Leucylleucine in the small intestine for cellular uptake | H2O + Leucylleucine <=> 2 L-Leucine | cytosol | 3.4.13 | JX_bin_8_GM000565 | -
Aminopeptidase  Ala Thr | L alaninylthreonine + H2O => L-Alanine + L-Threonine | cytosol | - | JX_bin_8_GM000565 | -
Aminopeptidase  Ala Trp | L alaninyltryptophan + H2O => L-Alanine + L-Tryptophan | cytosol | - | JX_bin_8_GM000565 | -
Aminopeptidase  Gly Gln | L glycinylglutamine + H2O => L-Glutamine + Glycine | cytosol | - | JX_bin_8_GM000565 | -
Aminopeptidase  Gly Glu | L glycinylglutamate + H2O => L-Glutamate + Glycine | cytosol | - | JX_bin_8_GM000565 | -
Aminopeptidase  Gly Met | L Glycinylmethionine + H2O => Glycine + L-Methionine | cytosol | - | JX_bin_8_GM000565 | -
Aminopeptidase  Gly Ser | L glycinylserine + H2O => Glycine + L-Serine | cytosol | - | JX_bin_8_GM000565 | -
Aminopeptidase  His Gly | H2O + L histidinylglycine => Glycine + L-Histidine | cytosol | - | JX_bin_8_GM000565 | -
Aminopeptidase  His His | H2O + L histidinylhistidine => 2 L-Histidine | cytosol | - | JX_bin_8_GM000565 | -
Hydrolysis of glycylycine for uptake | Glycylglycine + H2O => 2 Glycine | cytosol | - | JX_bin_8_GM000565 | -
Hydrolysis of glycylphenylalanine | Glycylphenylalanine + H2O => Glycine + L-Phenylalanine | cytosol | 3.4.11.2 | JX_bin_8_GM000565 | -

Subsystem: Alternate Carbon and Nitrogen source, Dipeptide Metabolism